One subsystem of Generated by homology with MetaCyc database (JunGeng/Microbiota-D3), a genome-scale metabolic model of [Ruminococcus] lactaris ATCC 29176: 4 reactions and 5 genes.

1. glucokinase;alpha-D-glucopyranose 6-kinase;ATP:D-glucose 6-phosphotransferase;hexokinase, EC 2.7.1.1, 2.7.1.2
   ATP + D-Glucose → ADP + D-glucose-6-phosphate + H+  (system)
   Genes: NQ541_RS08205 [WP_023922782.1]

2. phosphohexose isomerase;phosphoglucose isomerase;glucose-6-phosphate isomerase;Glucose-6-phosphate isomerase;glucose 6-phosphate isomerase, EC 5.3.1.9
   D-glucose-6-phosphate ⇌ beta-D-fructofuranose 6-phosphate  (system)
   Genes: NQ541_RS00355 [WP_005608587.1]

3. 6-phosphofructokinase;6-phosphofructose kinase, EC 2.7.1.11
   ATP + beta-D-fructofuranose 6-phosphate → ADP + beta-D-fructose 1,6-bisphosphate + H+  (system)
   Genes: NQ541_RS00145 [WP_005608519.1] or pfkA [WP_005608671.1] or pfkA [WP_005609068.1]

4. fructose-bisphosphate aldolase;fructose-1,6-bisphosphate aldolase;D-fructose-1,6-bisphosphate D-glyceraldehyde-3-phosphate-lyase (glycerone-phosphate-forming);fructose bisphosphate aldolase;D-fructose 1,6-bisphosphate aldolase, EC 4.1.2.13
   beta-D-fructose 1,6-bisphosphate ⇌ glycerone phosphate + D-glyceraldehyde 3-phosphate  (system)
   Genes: fba [WP_023921755.1]

Genes: NQ541_RS08205, fba, NQ541_RS00145, pfkA, NQ541_RS00355

Subsystem: 1,3-propanediol biosynthesis (engineered)